One subsystem of Model Exported from COBRA Toolbox (hongzhonglu/yeast_GEM_multi_omics_analysis), a genome-scale metabolic model of Saccharomyces cerevisiae S288C: 21 reactions and 22 genes.

reaction | equation | compartment | EC | gene rule | PMID
alcohol acyltransferase (hexanoyl-CoA) | ethanol + hexanoyl-CoA ⇌ CoA + ethyl hexanoate | cytoplasm | - | EHT1 [YBR177C] or EEB1 [YPL095C] | -
alcohol acyltransferase (octanoyl-CoA) | ethanol + octanoyl-CoA ⇌ CoA + ethyl octanoate | cytoplasm | - | EHT1 [YBR177C] or EEB1 [YPL095C] | -
alcohol acyltransferase (butyryl-CoA) | ethanol + butanoyl-CoA ⇌ CoA + ethyl butanoate | cytoplasm | - | EHT1 [YBR177C] or EEB1 [YPL095C] | -
alcohol acyltransferase (decanoyl-CoA) | ethanol + decanoyl-CoA ⇌ CoA + ethyl decanoate | cytoplasm | - | EHT1 [YBR177C] or EEB1 [YPL095C] | -
pyruvate decarboxylase (aldedyde-forming) | 2-oxobutanoate + H+ → CO2 + propanal | cytoplasm | - | PDC6 [YGR087C] or PDC1 [YLR044C] or PDC5 [YLR134W] | -
aldehyde dehydrogenase (1-propanol, NAD) | H+ + NADH + propanal → NAD + propanol | cytoplasm | - | ADH5 [YBR145W] or SFA1 [YDL168W] or ADH1 [YOL086C] | -
aldehyde dehydrogenase (1-propanol, NADP) | H+ + NADPH + propanal → NADP(+) + propanol | cytoplasm | - | ADH7 [YCR105W] or YPR1 [YDR368W] or ADH6 [YMR318C] | -
aldehyde dehydrogenase | H2O + NAD + propanal ⇌ H+ + NADH + propionate | cytoplasm | - | ALD2 [YMR170C] or ALD3 [YMR169C] or ALD4 [YOR374W] | -
aldehyde dehydrogenase (1-propanol, NAD) | H+ + NADH + propanal → NAD + propanol | cytoplasm | - | ADH4 [YGL256W] or ADH3 [YMR083W] | -
2-oxo acid decarboxylase | 4-methylthio-2-oxobutanoate + H+ ⇌ CO2 + methional | cytoplasm | - | ARO9 [YHR137W] | -
aldehyde dehydrogenase (methionol, NAD) | H+ + NADH + methional → NAD + methionol | cytoplasm | - | ADH5 [YBR145W] or SFA1 [YDL168W] or ADH1 [YOL086C] | -
aldehyde dehydrogenase (methionol, NADP) | H+ + NADPH + methional → NADP(+) + methionol | cytoplasm | - | ADH7 [YCR105W] or YPR1 [YDR368W] or ADH6 [YMR318C] | -
aldehyde dehydrogenase (methionol, NAD) | H+ + NADH + methional → NAD + methionol | cytoplasm | - | ADH4 [YGL256W] or ADH3 [YMR083W] | -
pyruvate decarboxylase (hydroxy-phenyl) | 3-(4-hydroxyphenyl)pyruvate + H+ → CO2 + (4-hydroxyphenyl)acetaldehyde | cytoplasm | - | PDC6 [YGR087C] or PDC1 [YLR044C] or PDC5 [YLR134W] | -
aldehyde dehydrogenase (tyrosol, NAD) | H+ + NADH + (4-hydroxyphenyl)acetaldehyde → NAD + tyrosol | cytoplasm | - | ADH5 [YBR145W] or SFA1 [YDL168W] or ADH1 [YOL086C] | -
aldehyde dehydrogenase (tyrosol, NADP) | H+ + NADPH + (4-hydroxyphenyl)acetaldehyde → NADP(+) + tyrosol | cytoplasm | - | ADH7 [YCR105W] or YPR1 [YDR368W] or ADH6 [YMR318C] | -
aldehyde dehydrogenase (tyrosol, NAD) | H+ + NADH + (4-hydroxyphenyl)acetaldehyde → NAD + tyrosol | cytoplasm | - | ADH4 [YGL256W] or ADH3 [YMR083W] | -
short-chain-fatty-acid-CoA ligase (propionate) | ATP + CoA + propionate ⇌ AMP + diphosphate + propionyl-CoA | cytoplasm | - | FAA1 [YOR317W] or FAA2 [YER015W] or FAA3 [YIL009W] or FAA4 [YMR246W] | -
alcohol acyltransferase (propionyl-CoA) | ethanol + propionyl-CoA ⇌ CoA + ethyl propionate | cytoplasm | - | EHT1 [YBR177C] or EEB1 [YPL095C] | -
isobutyraldehyde dehydrogenase, c | H2O + isobutyraldehyde + NAD ⇌ 2 H+ + NADH + isobutyrate | cytoplasm | - | ALD4 [YOR374W] or ALD6 [YPL061W] | -
2-methylbutanal dehydrogenase, c | 2-methylbutanal + H2O + NAD ⇌ 2 H+ + NADH + 2-methylbutyrate | cytoplasm | - | ALD4 [YOR374W] or ALD6 [YPL061W] | -

Genes: EHT1, EEB1, PDC6, PDC1, PDC5, ADH5, SFA1, ADH1, ADH4, ADH3, ADH7, YPR1, ADH6, ARO9, ALD2, ALD3, ALD4, FAA1, FAA2, FAA3, FAA4, ALD6

Subsystem: Fatty acid ester pathway